One subsystem of bg11-EX_photon_e:5.41-1_b_sunrise_30Context_Model (extrevaro/e-merlin), a genome-scale metabolic model of an organism or community that the file does not name: 3 reactions and 3 genes.
The model file names no subsystems; reactions are grouped by the subsystem or pathway that their identifiers have in BiGG, VMH, KEGG or MetaCyc, so a group may be only a fragment of its pathway.

1. L-alanine dehydrogenase, EC 1.4.1.1
   H+ + NADH + Pyruvate + Ammonium -> H2O + NAD+ + L-Alanine  (cytosol)
   Genes: SGL_RS02960

2. PUTA3, EC 1.2.1.88, 1.5.1.12
   H2O + NAD+ + L-Glutamate 5-semialdehyde -> 2 H+ + NADH + L-Glutamate  (cytosol)
   Genes: SGL_RS11170

3. Ornithine transacetylase, EC 2.3.1.35
   L-Glutamate + N2-Acetyl-L-ornithine <-> N-Acetyl-L-glutamate + Ornithine  (cytosol)
   Genes: SGL_RS10330

Genes: SGL_RS02960, SGL_RS11170, SGL_RS10330

Subsystem: Amino Acid Metabolism